One subsystem of Idiomarina loihiensis L2TR (ModelSEED/ProjectNotebooks), a genome-scale metabolic model of Idiomarina loihiensis L2TR: 12 reactions and 8 genes.
The model file names no subsystems; reactions are grouped by the subsystem or pathway that their identifiers have in BiGG, VMH, KEGG or MetaCyc, so a group may be only a fragment of its pathway.

1. dimethyallyl diphosphate:NADP+ oxidoreductase, EC 1.17.1.2
   NADPH + 1-Hydroxy-2-methyl-2-butenyl 4-diphosphate + H+ → H2O + DMAPP + NADP  (cytosol)
   Genes: peg_1164

2. Dimethylallyl-diphosphate:isopentenyl-diphosphate, EC 2.5.1.1
   DMAPP + Isopentenyldiphosphate → PPi + Geranyldiphosphate  (cytosol)
   Genes: peg_2124 or peg_570

3. Geranyl-diphosphate:isopentenyl-diphosphate geranyltrans-transferase, EC 2.5.1.10
   Isopentenyldiphosphate + Geranyldiphosphate → PPi + Farnesyldiphosphate  (cytosol)
   Genes: peg_2124 or peg_570

4. trans,trans-Farnesyl-diphosphate:isopentenyl-diphosphate, EC 2.5.1.29
   Isopentenyldiphosphate + Farnesyldiphosphate → PPi + Geranylgeranyl diphosphate  (cytosol)
   Genes: peg_2124 or peg_570

5. isopentenyl-diphosphate:NAD(P)+ oxidoreductase, EC 1.17.1.2
   NADPH + 1-Hydroxy-2-methyl-2-butenyl 4-diphosphate + H+ → H2O + Isopentenyldiphosphate + NADP  (cytosol)
   Genes: peg_1164

6. di-trans,poly-cis-Decaprenyl-diphosphate:isopentenyl-diphosphate, EC 2.5.1.31
   trans,trans,cis-Geranylgeranyl diphosphate + 7 Isopentenyldiphosphate → 7 PPi + Bactoprenyl diphosphate  (cytosol)
   Genes: peg_847

7. 1-hydroxy-2-methyl-2-(E)-butenyl 4-diphosphate reductase (ipdp), EC 1.17.1.2
   NADH + 1-Hydroxy-2-methyl-2-butenyl 4-diphosphate + H+ → H2O + Isopentenyldiphosphate + NAD  (cytosol)
   Genes: peg_1164

8. 1-Deoxy-D-xylulose-5-phosphate isomeroreductase, EC 1.1.1.267
   NADP + 2-C-methyl-D-erythritol4-phosphate ⇌ 1-deoxy-D-xylulose5-phosphate + NADPH + H+  (cytosol)
   Genes: peg_845

9. 1-hydroxy-2-methyl-2-(E)-butenyl 4-diphosphate reductase (dmpp), EC 1.17.1.2
   NADH + 1-Hydroxy-2-methyl-2-butenyl 4-diphosphate + H+ → H2O + DMAPP + NAD  (cytosol)
   Genes: peg_1164

10. CTP: 2-C-Methyl-D-erythritol 4-phosphate cytidylyltransferase, EC 2.7.7.60
   CTP + 2-C-methyl-D-erythritol4-phosphate ⇌ 4--cytidine5-diphospho-2-C-methyl-D-erythritol + PPi  (cytosol)
   Genes: peg_912

11. ATP: 4-(Cytidine 5'-diphospho)-2-C-methyl-D-erythritol, EC 2.7.1.148
   4--cytidine5-diphospho-2-C-methyl-D-erythritol + ATP ⇌ ADP + 2-phospho-4--cytidine5-diphospho-2-C-methyl-D-erythritol  (cytosol)
   Genes: peg_860

12. 2-Phospho-4-(cytidine 5'-diphospho)-2-C-methyl-D-erythritol, EC 4.6.1.12
   2-phospho-4--cytidine5-diphospho-2-C-methyl-D-erythritol ⇌ CMP + 2-C-methyl-D-erythritol2-4-cyclodiphosphate  (cytosol)
   Genes: peg_911

Genes: peg_1164, peg_2124, peg_570, peg_847, peg_845, peg_860, peg_912, peg_911

Subsystem: Terpenoid backbone biosynthesis